One subsystem of EMBL GEMs Prevotella oris DSM 18711 JCM 12252, a genome-scale metabolic model of Prevotella oris DSM 18711 JCM 12252: 115 reactions and 19 genes.
The model file names no subsystems; reactions are grouped by the subsystem or pathway that their identifiers have in BiGG, VMH, KEGG or MetaCyc, so a group may be only a fragment of its pathway.

1. 3-oxoacyl-[acyl-carrier-protein] reductase (n-C4:0), EC 1.1.1.100
   Acetoacetyl-ACP + H+ + NADPH ⇌ (3R)-3-Hydroxyacyl-[acyl-carrier protein] + NADP+  (cytosol)
   Genes: fabG [WP_004375707_1] or EL210_RS11805 [WP_018920495_1]

2. 3-hydroxyacyl-[acyl-carrier-protein] dehydratase (n-C4:0), EC 4.2.1.58
   (3R)-3-Hydroxyacyl-[acyl-carrier protein] → But-2-enoyl-[acyl-carrier protein] + H2O  (cytosol)

3. Enoyl-[acyl-carrier-protein] reductase (NADH) (n-C4:0), EC 2.3.1.-
   But-2-enoyl-[acyl-carrier protein] + H+ + NADH → Butyryl-ACP (n-C4:0ACP) + NAD+  (cytosol)
   Genes: EL210_RS01235 [WP_018919422_1]

4. 3-oxoacyl-[acyl-carrier-protein] synthase (n-C6:0), EC 2.3.1.86
   Butyryl-ACP (n-C4:0ACP) + H+ + Malonyl-[acyl-carrier protein] → 3-Oxohexanoyl-[acyl-carrier protein] + Acyl carrier protein + CO2  (cytosol)
   Genes: fabF [WP_004373072_1] or EL210_RS01740 [WP_004374202_1] or EL210_RS05255 [WP_018920755_1]

5. 3-oxoacyl-[acyl-carrier-protein] reductase (n-C6:0), EC 2.3.1.86
   3-Oxohexanoyl-[acyl-carrier protein] + H+ + NADPH ⇌ (R)-3-Hydroxyhexanoyl-[acyl-carrier protein] + NADP+  (cytosol)
   Genes: fabG [WP_004375707_1] or EL210_RS11805 [WP_018920495_1]

6. 3-hydroxyacyl-[acyl-carrier-protein] dehydratase (n-C6:0), EC 4.2.1.59
   (R)-3-Hydroxyhexanoyl-[acyl-carrier protein] → H2O + Trans-Hex-2-enoyl-[acyl-carrier protein]  (cytosol)

7. Enoyl-[acyl-carrier-protein] reductase (NADH) (n-C6:0), EC 2.3.1.-
   H+ + NADH + Trans-Hex-2-enoyl-[acyl-carrier protein] → Hexanoyl-ACP (n-C6:0ACP) + NAD+  (cytosol)
   Genes: EL210_RS01235 [WP_018919422_1]

8. 3-oxoacyl-[acyl-carrier-protein] synthase (n-C8:0), EC 2.3.1.86
   H+ + Hexanoyl-ACP (n-C6:0ACP) + Malonyl-[acyl-carrier protein] → 3-Oxooctanoyl-[acyl-carrier protein] + Acyl carrier protein + CO2  (cytosol)
   Genes: fabF [WP_004373072_1] or EL210_RS01740 [WP_004374202_1] or EL210_RS05255 [WP_018920755_1]

9. 3-oxoacyl-[acyl-carrier-protein] reductase (n-C8:0), EC 2.3.1.86
   3-Oxooctanoyl-[acyl-carrier protein] + H+ + NADPH ⇌ (R)-3-Hydroxyoctanoyl-[acyl-carrier protein] + NADP+  (cytosol)
   Genes: fabG [WP_004375707_1] or EL210_RS11805 [WP_018920495_1]

10. 3-hydroxyacyl-[acyl-carrier-protein] dehydratase (n-C8:0), EC 4.2.1.59
   (R)-3-Hydroxyoctanoyl-[acyl-carrier protein] → H2O + Trans-Oct-2-enoyl-[acyl-carrier protein]  (cytosol)

11. Enoyl-[acyl-carrier-protein] reductase (NADH) (n-C8:0), EC 2.3.1.-
   H+ + NADH + Trans-Oct-2-enoyl-[acyl-carrier protein] → NAD+ + Octanoyl-ACP (n-C8:0ACP)  (cytosol)
   Genes: EL210_RS01235 [WP_018919422_1]

12. 3-oxoacyl-[acyl-carrier-protein] synthase (n-C10:0), EC 2.3.1.86
   H+ + Malonyl-[acyl-carrier protein] + Octanoyl-ACP (n-C8:0ACP) → 3-Oxodecanoyl-[acyl-carrier protein] + Acyl carrier protein + CO2  (cytosol)
   Genes: fabF [WP_004373072_1] or EL210_RS01740 [WP_004374202_1] or EL210_RS05255 [WP_018920755_1]

13. 3-oxoacyl-[acyl-carrier-protein] reductase (n-C10:0), EC 2.3.1.86
   3-Oxodecanoyl-[acyl-carrier protein] + H+ + NADPH ⇌ (R)-3-Hydroxydecanoyl-[acyl-carrier protein] + NADP+  (cytosol)
   Genes: fabG [WP_004375707_1] or EL210_RS11805 [WP_018920495_1]

14. 3-hydroxyacyl-[acyl-carrier-protein] dehydratase (n-C10:0), EC 4.2.1.59
   (R)-3-Hydroxydecanoyl-[acyl-carrier protein] → H2O + Trans-Dec-2-enoyl-[acyl-carrier protein]  (cytosol)

15. Enoyl-[acyl-carrier-protein] reductase (NADH) (n-C10:0), EC 2.3.1.-
   H+ + NADH + Trans-Dec-2-enoyl-[acyl-carrier protein] → Decanoyl-ACP (n-C10:0ACP) + NAD+  (cytosol)
   Genes: EL210_RS01235 [WP_018919422_1]

16. 3-oxoacyl-[acyl-carrier-protein] synthase (n-C12:0), EC 2.3.1.86
   Decanoyl-ACP (n-C10:0ACP) + H+ + Malonyl-[acyl-carrier protein] → 3-Oxododecanoyl-[acyl-carrier protein] + Acyl carrier protein + CO2  (cytosol)
   Genes: fabF [WP_004373072_1] or EL210_RS01740 [WP_004374202_1] or EL210_RS05255 [WP_018920755_1]

17. 3-oxoacyl-[acyl-carrier-protein] reductase (n-C12:0), EC 2.3.1.86
   3-Oxododecanoyl-[acyl-carrier protein] + H+ + NADPH ⇌ (R)-3-Hydroxydodecanoyl-[acyl-carrier protein] + NADP+  (cytosol)
   Genes: fabG [WP_004375707_1] or EL210_RS11805 [WP_018920495_1]

18. 3-hydroxyacyl-[acyl-carrier-protein] dehydratase (n-C12:0), EC 4.2.1.59
   (R)-3-Hydroxydodecanoyl-[acyl-carrier protein] → H2O + Trans-Dodec-2-enoyl-[acyl-carrier protein]  (cytosol)

19. Enoyl-[acyl-carrier-protein] reductase (NADH) (n-C12:0), EC 2.3.1.-
   H+ + NADH + Trans-Dodec-2-enoyl-[acyl-carrier protein] → Dodecanoyl-ACP (n-C12:0ACP) + NAD+  (cytosol)
   Genes: EL210_RS01235 [WP_018919422_1]

20. 3-oxoacyl-[acyl-carrier-protein] synthase (n-C14:0), EC 2.3.1.86
   Dodecanoyl-ACP (n-C12:0ACP) + H+ + Malonyl-[acyl-carrier protein] → 3-Oxotetradecanoyl-[acyl-carrier protein] + Acyl carrier protein + CO2  (cytosol)
   Genes: fabF [WP_004373072_1] or EL210_RS01740 [WP_004374202_1] or EL210_RS05255 [WP_018920755_1]

21. 3-oxoacyl-[acyl-carrier-protein] reductase (n-C14:0), EC 2.3.1.86
   3-Oxotetradecanoyl-[acyl-carrier protein] + H+ + NADPH ⇌ (R)-3-Hydroxytetradecanoyl-[acyl-carrier protein] + NADP+  (cytosol)
   Genes: fabG [WP_004375707_1] or EL210_RS11805 [WP_018920495_1]

22. 3-hydroxyacyl-[acyl-carrier-protein] dehydratase (n-C14:0), EC 4.2.1.59
   (R)-3-Hydroxytetradecanoyl-[acyl-carrier protein] → H2O + Trans-Tetradec-2-enoyl-[acyl-carrier protein]  (cytosol)

23. Enoyl-[acyl-carrier-protein] reductase (NADH) (n-C14:0), EC 2.3.1.-
   H+ + NADH + Trans-Tetradec-2-enoyl-[acyl-carrier protein] → Myristoyl-ACP (n-C14:0ACP) + NAD+  (cytosol)
   Genes: EL210_RS01235 [WP_018919422_1]

24. 3-oxoacyl-[acyl-carrier-protein] synthase (n-C16:0), EC 2.3.1.86
   H+ + Malonyl-[acyl-carrier protein] + Myristoyl-ACP (n-C14:0ACP) → 3-Oxohexadecanoyl-[acyl-carrier protein] + Acyl carrier protein + CO2  (cytosol)
   Genes: fabF [WP_004373072_1] or EL210_RS01740 [WP_004374202_1] or EL210_RS05255 [WP_018920755_1]

25. 3-oxoacyl-[acyl-carrier-protein] reductase (n-C16:0), EC 2.3.1.86
   3-Oxohexadecanoyl-[acyl-carrier protein] + H+ + NADPH ⇌ R-3-hydroxypalmitoyl-[acyl-carrier protein] + NADP+  (cytosol)
   Genes: fabG [WP_004375707_1] or EL210_RS11805 [WP_018920495_1]

26. 3-hydroxyacyl-[acyl-carrier-protein] dehydratase (n-C16:0), EC 4.2.1.59
   R-3-hydroxypalmitoyl-[acyl-carrier protein] → H2O + Trans-Hexadec-2-enoyl-[acyl-carrier protein]  (cytosol)

27. Enoyl-[acyl-carrier-protein] reductase (NADH) (n-C16:0), EC 1.3.1.9
   H+ + NADH + Trans-Hexadec-2-enoyl-[acyl-carrier protein] → NAD+ + Palmitoyl-ACP (n-C16:0ACP)  (cytosol)
   Genes: EL210_RS01235 [WP_018919422_1]

28. 3-oxoacyl-[acyl-carrier-protein] synthase (n-C18:0), EC 2.3.1.41
   H+ + Malonyl-[acyl-carrier protein] + Palmitoyl-ACP (n-C16:0ACP) → 3-Oxooctadecanoyl-[acyl-carrier protein] + Acyl carrier protein + CO2  (cytosol)
   Genes: fabF [WP_004373072_1] or EL210_RS01740 [WP_004374202_1] or EL210_RS05255 [WP_018920755_1]

29. 3-oxoacyl-[acyl-carrier-protein] reductase (n-C18:0), EC 1.1.1.100
   3-Oxooctadecanoyl-[acyl-carrier protein] + H+ + NADPH ⇌ (R)-3-Hydroxyoctadecanoyl-[acyl-carrier protein] + NADP+  (cytosol)
   Genes: fabG [WP_004375707_1] or EL210_RS11805 [WP_018920495_1]

30. 3-hydroxyacyl-[acyl-carrier-protein] dehydratase (n-C18:0), EC 4.2.1.61
   (R)-3-Hydroxyoctadecanoyl-[acyl-carrier protein] → H2O + Trans-octadec-2-enoyl-[acyl-carrier protein]  (cytosol)

31. Enoyl-[acyl-carrier-protein] reductase (NADH) (n-C18:0), EC 1.3.1.9
   H+ + NADH + Trans-octadec-2-enoyl-[acyl-carrier protein] → NAD+ + Octadecanoyl-ACP (n-C18:0ACP)  (cytosol)
   Genes: EL210_RS01235 [WP_018919422_1]

32. Enoyl-[acyl-carrier-protein] reductase (NADPH) (n-C18:0), EC 1.3.1.10
   H+ + NADPH + Trans-octadec-2-enoyl-[acyl-carrier protein] → NADP+ + Octadecanoyl-ACP (n-C18:0ACP)  (cytosol)
   Genes: EL210_RS01235 [WP_018919422_1]

33. Acyl-[acyl-carrier-protein] synthetase (n-C14:0), EC 6.2.1.20
   Acyl carrier protein + ATP + Tetradecanoate (n-C14:0) → AMP + Myristoyl-ACP (n-C14:0ACP) + Diphosphate  (cytosol)
   Genes: EL210_RS08705 [WP_018919176_1]

34. Acyl-[acyl-carrier-protein] synthetase  (n-C14:1), EC 6.2.1.20
   Acyl carrier protein + ATP + Tetradecenoate (n-C14:1) → AMP + Diphosphate + Cis-tetradec-7-enoyl-[acyl-carrier protein] (n-C14:1)  (cytosol)
   Genes: EL210_RS08705 [WP_018919176_1]

35. 3-oxoacyl-[acyl-carrier-protein] synthase (n-C16:1), EC 2.3.1.41
   H+ + Malonyl-[acyl-carrier protein] + Cis-tetradec-7-enoyl-[acyl-carrier protein] (n-C14:1) → 3-oxo-cis-palm-9-eoyl-[acyl-carrier protein] + Acyl carrier protein + CO2  (cytosol)
   Genes: fabF [WP_004373072_1] or EL210_RS01740 [WP_004374202_1] or EL210_RS05255 [WP_018920755_1]

36. 3-oxoacyl-[acyl-carrier-protein] reductase (n-C16:1), EC 1.1.1.100
   3-oxo-cis-palm-9-eoyl-[acyl-carrier protein] + H+ + NADPH → (R)-3-hydroxy-cis-palm-9-eoyl-[acyl-carrier protein] + NADP+  (cytosol)
   Genes: fabG [WP_004375707_1] or EL210_RS11805 [WP_018920495_1]

37. 3-hydroxyacyl-[acyl-carrier-protein] dehydratase (n-C16:1), EC 4.2.1.61
   (R)-3-hydroxy-cis-palm-9-eoyl-[acyl-carrier protein] → H2O + Trans-3-cis-9-palmitoleoyl-[acyl-carrier protein]  (cytosol)

38. Enoyl-[acyl-carrier-protein] reductase (NADH) (n-C16:1), EC 1.3.1.9
   H+ + NADH + Trans-3-cis-9-palmitoleoyl-[acyl-carrier protein] → Cis-hexadec-9-enoyl-[acyl-carrier protein] (n-C16:1) + NAD+  (cytosol)
   Genes: EL210_RS01235 [WP_018919422_1]

39. 3-oxoacyl-[acyl-carrier-protein] synthase (n-C18:1), EC 2.3.1.179
   H+ + Cis-hexadec-9-enoyl-[acyl-carrier protein] (n-C16:1) + Malonyl-[acyl-carrier protein] → 3-oxo-cis-vacc-11-enoyl-[acyl-carrier protein] + Acyl carrier protein + CO2  (cytosol)
   Genes: fabF [WP_004373072_1] or EL210_RS01740 [WP_004374202_1] or EL210_RS05255 [WP_018920755_1]

40. 3-oxoacyl-[acyl-carrier-protein] reductase (n-C18:1), EC 1.1.1.100
   3-oxo-cis-vacc-11-enoyl-[acyl-carrier protein] + H+ + NADPH → (R)-3-hydroxy-cis-vacc-11-enoyl-[acyl-carrier protein] + NADP+  (cytosol)
   Genes: fabG [WP_004375707_1] or EL210_RS11805 [WP_018920495_1]

41. 3-hydroxyacyl-[acyl-carrier-protein] dehydratase (n-C18:1), EC 4.2.1.61
   (R)-3-hydroxy-cis-vacc-11-enoyl-[acyl-carrier protein] → H2O + Trans-3-cis-11-vacceoyl-[acyl-carrier protein]  (cytosol)

42. Enoyl-[acyl-carrier-protein] reductase (NADH) (n-C18:1), EC 1.3.1.9
   H+ + NADH + Trans-3-cis-11-vacceoyl-[acyl-carrier protein] → NAD+ + Cis-octadec-11-enoyl-[acyl-carrier protein] (n-C18:1)  (cytosol)
   Genes: EL210_RS01235 [WP_018919422_1]

43. Enoyl-[acyl-carrier-protein] reductase (NADPH) (n-C18:1), EC 1.3.1.10
   H+ + NADPH + Trans-3-cis-11-vacceoyl-[acyl-carrier protein] → NADP+ + Cis-octadec-11-enoyl-[acyl-carrier protein] (n-C18:1)  (cytosol)
   Genes: EL210_RS01235 [WP_018919422_1]

44. Acyl-[acyl-carrier-protein] synthetase  (n-C16:0), EC 6.2.1.20
   Acyl carrier protein + ATP + Hexadecanoate (n-C16:0) → AMP + Palmitoyl-ACP (n-C16:0ACP) + Diphosphate  (cytosol)
   Genes: EL210_RS08705 [WP_018919176_1]

45. Acyl-[acyl-carrier-protein] synthetase  (n-C16:1)
   Acyl carrier protein + ATP + Hexadecenoate (n-C16:1) → AMP + Cis-hexadec-9-enoyl-[acyl-carrier protein] (n-C16:1) + Diphosphate  (cytosol)
   Genes: EL210_RS08705 [WP_018919176_1]

46. Acyl-[acyl-carrier-protein] synthetase  (n-C18:1)
   Acyl carrier protein + ATP + Octadecenoate (n-C18:1) → AMP + Cis-octadec-11-enoyl-[acyl-carrier protein] (n-C18:1) + Diphosphate  (cytosol)
   Genes: EL210_RS08705 [WP_018919176_1]

47. Acyl-[acyl-carrier-protein] synthetase  (n-C18:0), EC 6.2.1.20
   Acyl carrier protein + ATP + Octadecanoate (n-C18:0) → AMP + Octadecanoyl-ACP (n-C18:0ACP) + Diphosphate  (cytosol)
   Genes: EL210_RS08705 [WP_018919176_1]

48. Acyl-[acyl-carrier-protein] synthetase  (n-C12:0), EC 6.2.1.
   Acyl carrier protein + ATP + Dodecanoate (n-C12:0) → AMP + Dodecanoyl-ACP (n-C12:0ACP) + Diphosphate  (cytosol)
   Genes: EL210_RS08705 [WP_018919176_1]

49. Acyl-[acyl-carrier-protein] synthetase  (n-C10:0), EC 6.2.1.20
   Acyl carrier protein + ATP + Decanoate (n-C10:0) → AMP + Decanoyl-ACP (n-C10:0ACP) + Diphosphate  (cytosol)
   Genes: EL210_RS08705 [WP_018919176_1]

50. Acyl-[acyl-carrier-protein] synthetase  (n-C8:0), EC 6.2.1.
   Acyl carrier protein + ATP + Octanoate (n-C8:0) → AMP + Octanoyl-ACP (n-C8:0ACP) + Diphosphate  (cytosol)
   Genes: EL210_RS08705 [WP_018919176_1]

51. Enoyl-[acyl-carrier-protein] reductase (NADPH) (n-C16:1), EC 1.3.1.10
   H+ + NADPH + Trans-3-cis-9-palmitoleoyl-[acyl-carrier protein] → Cis-hexadec-9-enoyl-[acyl-carrier protein] (n-C16:1) + NADP+  (cytosol)
   Genes: EL210_RS01235 [WP_018919422_1]

52. Enoyl-[acyl-carrier-protein] reductase (NADPH) (n-C16:0), EC 1.3.1.10
   H+ + NADPH + Trans-Hexadec-2-enoyl-[acyl-carrier protein] → NADP+ + Palmitoyl-ACP (n-C16:0ACP)  (cytosol)
   Genes: EL210_RS01235 [WP_018919422_1]

53. Enoyl-[acyl-carrier-protein] reductase (NADPH) (n-C14:0), EC 2.3.1.86
   H+ + NADPH + Trans-Tetradec-2-enoyl-[acyl-carrier protein] → Myristoyl-ACP (n-C14:0ACP) + NADP+  (cytosol)
   Genes: EL210_RS01235 [WP_018919422_1]

54. Enoyl-[acyl-carrier-protein] reductase (NADPH) (n-C12:0), EC 2.3.1.86
   H+ + NADPH + Trans-Dodec-2-enoyl-[acyl-carrier protein] → Dodecanoyl-ACP (n-C12:0ACP) + NADP+  (cytosol)
   Genes: EL210_RS01235 [WP_018919422_1]

55. Enoyl-[acyl-carrier-protein] reductase (NADPH) (n-C10:0), EC 2.3.1.86
   H+ + NADPH + Trans-Dec-2-enoyl-[acyl-carrier protein] → Decanoyl-ACP (n-C10:0ACP) + NADP+  (cytosol)
   Genes: EL210_RS01235 [WP_018919422_1]

56. Trans-2-decenoyl-ACP isomerase
   Trans-Dec-2-enoyl-[acyl-carrier protein] ⇌ Cis-dec-3-enoyl-[acyl-carrier protein] (n-C10:1)  (cytosol)

57. 3-oxoacyl-[acyl-carrier-protein] synthase (n-C12:1), EC 2.3.1.41
   Cis-dec-3-enoyl-[acyl-carrier protein] (n-C10:1) + H+ + Malonyl-[acyl-carrier protein] → 3-oxo-cis-dodec-5-enoyl-[acyl-carrier protein] + Acyl carrier protein + CO2  (cytosol)
   Genes: fabF [WP_004373072_1] or EL210_RS01740 [WP_004374202_1] or EL210_RS05255 [WP_018920755_1]

58. 3-oxoacyl-[acyl-carrier-protein] reductase (n-C12:1), EC 1.1.1.100
   3-oxo-cis-dodec-5-enoyl-[acyl-carrier protein] + H+ + NADPH → (R)-3-hydroxy-cis-dodec-5-enoyl-[acyl-carrier protein] + NADP+  (cytosol)
   Genes: fabG [WP_004375707_1] or EL210_RS11805 [WP_018920495_1]

59. 3-hydroxyacyl-[acyl-carrier-protein] dehydratase (n-C12:1), EC 4.2.1.61
   (R)-3-hydroxy-cis-dodec-5-enoyl-[acyl-carrier protein] → H2O + Trans-3-cis-5-dodecenoyl-[acyl-carrier protein]  (cytosol)

60. Enoyl-[acyl-carrier-protein] reductase (NADH) (n-C12:1), EC 1.3.1.9
   H+ + NADH + Trans-3-cis-5-dodecenoyl-[acyl-carrier protein] → Cis-dodec-5-enoyl-[acyl-carrier protein] (n-C12:1) + NAD+  (cytosol)
   Genes: EL210_RS01235 [WP_018919422_1]

61. 3-oxoacyl-[acyl-carrier-protein] synthase (n-C14:1), EC 2.3.1.41
   Cis-dodec-5-enoyl-[acyl-carrier protein] (n-C12:1) + H+ + Malonyl-[acyl-carrier protein] → 3-oxo-cis-myristol-7-eoyl-[acyl-carrier protein] + Acyl carrier protein + CO2  (cytosol)
   Genes: fabF [WP_004373072_1] or EL210_RS01740 [WP_004374202_1] or EL210_RS05255 [WP_018920755_1]

62. 3-oxoacyl-[acyl-carrier-protein] reductase (n-C14:1), EC 1.1.1.100
   3-oxo-cis-myristol-7-eoyl-[acyl-carrier protein] + H+ + NADPH → (R)-3-hydroxy-cis-myristol-7-eoyl-[acyl-carrier protein] + NADP+  (cytosol)
   Genes: fabG [WP_004375707_1] or EL210_RS11805 [WP_018920495_1]

63. 3-hydroxyacyl-[acyl-carrier-protein] dehydratase (n-C14:1), EC 4.2.1.61
   (R)-3-hydroxy-cis-myristol-7-eoyl-[acyl-carrier protein] → H2O + Trans-3-cis-7-myristoleoyl-[acyl-carrier protein]  (cytosol)

64. Enoyl-[acyl-carrier-protein] reductase (NADH) (n-C14:1), EC 1.3.1.9
   H+ + NADH + Trans-3-cis-7-myristoleoyl-[acyl-carrier protein] → NAD+ + Cis-tetradec-7-enoyl-[acyl-carrier protein] (n-C14:1)  (cytosol)
   Genes: EL210_RS01235 [WP_018919422_1]

65. Enoyl-[acyl-carrier-protein] reductase (NADPH) (n-C14:1), EC 1.3.1.10
   H+ + NADPH + Trans-3-cis-7-myristoleoyl-[acyl-carrier protein] → NADP+ + Cis-tetradec-7-enoyl-[acyl-carrier protein] (n-C14:1)  (cytosol)
   Genes: EL210_RS01235 [WP_018919422_1]

66. Enoyl-[acyl-carrier-protein] reductase (NADPH) (n-C12:1), EC 1.3.1.10
   H+ + NADPH + Trans-3-cis-5-dodecenoyl-[acyl-carrier protein] → Cis-dodec-5-enoyl-[acyl-carrier protein] (n-C12:1) + NADP+  (cytosol)
   Genes: EL210_RS01235 [WP_018919422_1]

67. Enoyl-[acyl-carrier-protein] reductase (NADPH) (n-C8:0), EC 2.3.1.86
   H+ + NADPH + Trans-Oct-2-enoyl-[acyl-carrier protein] → NADP+ + Octanoyl-ACP (n-C8:0ACP)  (cytosol)
   Genes: EL210_RS01235 [WP_018919422_1]

68. Enoyl-[acyl-carrier-protein] reductase (NADPH) (n-C6:0), EC 2.3.1.86
   H+ + NADPH + Trans-Hex-2-enoyl-[acyl-carrier protein] → Hexanoyl-ACP (n-C6:0ACP) + NADP+  (cytosol)
   Genes: EL210_RS01235 [WP_018919422_1]

69. Enoyl-[acyl-carrier-protein] reductase (NADPH) (n-C4:0), EC 2.3.1.86
   But-2-enoyl-[acyl-carrier protein] + H+ + NADPH → Butyryl-ACP (n-C4:0ACP) + NADP+  (cytosol)
   Genes: EL210_RS01235 [WP_018919422_1]

70. D-alanine-D-alanine ligase (reversible), EC 6.3.2.4
   2 D-Alanine + ATP ⇌ ADP + D-Alanyl-D-alanine + H+ + Phosphate  (cytosol)
   Genes: EL210_RS12300 [WP_004373857_1]

71. UDP-N-acetylmuramoyl-L-alanyl-D-glutamyl-meso-2,6-diaminopimeloyl-D-alanyl-D-alanine synthetase, EC 6.3.2.10
   D-Alanyl-D-alanine + ATP + UDP-N-acetylmuramoyl-L-alanyl-D-gamma-glutamyl-meso-2,6-diaminopimelate → ADP + H+ + Phosphate + UDP-N-acetylmuramoyl-L-alanyl-D-glutamyl-meso-2,6-diaminopimeloyl-D-alanyl-D-alanine  (cytosol)
   Genes: EL210_RS12365 [WP_018920609_1]

72. Phospho-N-acetylmuramoyl-pentapeptide-transferase (meso-2,6-diaminopimelate), EC 2.7.8.13
   Undecaprenyl phosphate + UDP-N-acetylmuramoyl-L-alanyl-D-glutamyl-meso-2,6-diaminopimeloyl-D-alanyl-D-alanine → Undecaprenyl-diphospho-N-acetylmuramoyl-L-alanyl-D-glutamyl-meso-2,6-diaminopimeloyl-D-alanyl-D-alanine + UMP  (cytosol)
   Genes: mraY [WP_004373551_1]

73. UDP-N-acetylglucosamine-N-acetylmuramyl-(pentapeptide)pyrophosphoryl-undecaprenol N-acetylglucosamine transferase, EC 2.4.1.227
   UDP-N-acetyl-D-glucosamine + Undecaprenyl-diphospho-N-acetylmuramoyl-L-alanyl-D-glutamyl-meso-2,6-diaminopimeloyl-D-alanyl-D-alanine → H+ + Undecaprenyl-diphospho-N-acetylmuramoyl-(N-acetylglucosamine)-L-ala-D-glu-meso-2,6-diaminopimeloyl-D-ala-D-ala + UDP  (cytosol)

74. Fatty-acid-CoA ligase (decanoate transport via vectoral Co-A coupling)
   ATP [cytosol] + CoA [cytosol] + Decanoate (n-C10:0) [periplasm] + H+ [periplasm] → AMP [cytosol] + Decanoyl-CoA (n-C10:0CoA) [cytosol] + H+ [cytosol] + Diphosphate [cytosol]
   Genes: EL210_RS08700 [WP_018919175_1] or EL210_RS07065 [WP_018920127_1]

75. Fatty-acid-CoA thioesterase (decanoate), EC 3.1.2.2
   Decanoyl-CoA (n-C10:0CoA) + H2O → CoA + Decanoate (n-C10:0) + H+  (cytosol)

76. Fatty-acid-CoA ligase (dodecanoate transport via vectoral Co-A coupling)
   ATP [cytosol] + CoA [cytosol] + Dodecanoate (n-C12:0) [periplasm] + H+ [periplasm] → AMP [cytosol] + Dodecanoyl-CoA (n-C12:0CoA) [cytosol] + H+ [cytosol] + Diphosphate [cytosol]
   Genes: EL210_RS08700 [WP_018919175_1] or EL210_RS07065 [WP_018920127_1]

77. Fatty-acid-CoA thioesterase (dodecanoate), EC 3.1.2.2
   Dodecanoyl-CoA (n-C12:0CoA) + H2O → CoA + Dodecanoate (n-C12:0) + H+  (cytosol)

78. Fatty-acid-CoA ligase (tetradecanoate transport via vectoral Co-A coupling)
   ATP [cytosol] + CoA [cytosol] + H+ [periplasm] + Tetradecanoate (n-C14:0) [periplasm] → AMP [cytosol] + H+ [cytosol] + Diphosphate [cytosol] + Tetradecanoyl-CoA (n-C14:0CoA) [cytosol]
   Genes: EL210_RS08700 [WP_018919175_1] or EL210_RS07065 [WP_018920127_1]

79. Fatty-acid-CoA thioesterase (tetradecanoate), EC 3.1.2.2
   H2O + Tetradecanoyl-CoA (n-C14:0CoA) → CoA + H+ + Tetradecanoate (n-C14:0)  (cytosol)

80. Fatty-acid-CoA ligase (tetradecenoate transport via vectoral Co-A coupling)
   ATP [cytosol] + CoA [cytosol] + H+ [periplasm] + Tetradecenoate (n-C14:1) [periplasm] → AMP [cytosol] + H+ [cytosol] + Diphosphate [cytosol] + Tetradecenoyl-CoA (n-C14:1CoA) [cytosol]
   Genes: EL210_RS08700 [WP_018919175_1] or EL210_RS07065 [WP_018920127_1]

81. Fatty-acid-CoA thioesterase (tetradecenoate)
   H2O + Tetradecenoyl-CoA (n-C14:1CoA) → CoA + H+ + Tetradecenoate (n-C14:1)  (cytosol)

82. Fatty-acid-CoA ligase (hexadecanoate transport via vectoral Co-A coupling)
   ATP [cytosol] + CoA [cytosol] + H+ [periplasm] + Hexadecanoate (n-C16:0) [periplasm] → AMP [cytosol] + H+ [cytosol] + Palmitoyl-CoA (n-C16:0CoA) [cytosol] + Diphosphate [cytosol]
   Genes: EL210_RS08700 [WP_018919175_1] or EL210_RS07065 [WP_018920127_1]

83. Fatty-acid-CoA thioesterase (hexadecanoate), EC 3.1.2.22
   H2O + Palmitoyl-CoA (n-C16:0CoA) → CoA + H+ + Hexadecanoate (n-C16:0)  (cytosol)

84. Fatty-acid-CoA ligase (hexadecenoate transport via vectoral Co-A coupling)
   ATP [cytosol] + CoA [cytosol] + H+ [periplasm] + Hexadecenoate (n-C16:1) [periplasm] → AMP [cytosol] + H+ [cytosol] + Hexadecenoyl-CoA (n-C16:1CoA) [cytosol] + Diphosphate [cytosol]
   Genes: EL210_RS08700 [WP_018919175_1] or EL210_RS07065 [WP_018920127_1]

85. Fatty-acid-CoA thioesterase (hexadecenoate)
   H2O + Hexadecenoyl-CoA (n-C16:1CoA) → CoA + H+ + Hexadecenoate (n-C16:1)  (cytosol)

86. Fatty-acid-CoA ligase (octadecanoate transport via vectoral Co-A coupling)
   ATP [cytosol] + CoA [cytosol] + H+ [periplasm] + Octadecanoate (n-C18:0) [periplasm] → AMP [cytosol] + H+ [cytosol] + Diphosphate [cytosol] + Stearoyl-CoA (n-C18:0CoA) [cytosol]
   Genes: EL210_RS08700 [WP_018919175_1] or EL210_RS07065 [WP_018920127_1]

87. Fatty-acid-CoA thioesterase (octadecanoate), EC 3.1.2.2
   H2O + Stearoyl-CoA (n-C18:0CoA) → CoA + H+ + Octadecanoate (n-C18:0)  (cytosol)

88. Fatty-acid-CoA ligase (octadecenoate transport via vectoral Co-A coupling)
   ATP [cytosol] + CoA [cytosol] + H+ [periplasm] + Octadecenoate (n-C18:1) [periplasm] → AMP [cytosol] + H+ [cytosol] + Octadecenoyl-CoA (n-C18:1CoA) [cytosol] + Diphosphate [cytosol]
   Genes: EL210_RS08700 [WP_018919175_1] or EL210_RS07065 [WP_018920127_1]

89. Fatty-acid-CoA ligase (hexanoate transport via vectoral Co-A coupling)
   ATP [cytosol] + CoA [cytosol] + H+ [periplasm] + Hexanoate (n-C6:0) [periplasm] → AMP [cytosol] + H+ [cytosol] + Hexanoyl-CoA (n-C6:0CoA) [cytosol] + Diphosphate [cytosol]
   Genes: EL210_RS08700 [WP_018919175_1] or EL210_RS07065 [WP_018920127_1]

90. Fatty-acid-CoA ligase (octanoate transport via vectoral Co-A coupling)
   ATP [cytosol] + CoA [cytosol] + H+ [periplasm] + Octanoate (n-C8:0) [periplasm] → AMP [cytosol] + H+ [cytosol] + Octanoyl-CoA (n-C8:0CoA) [cytosol] + Diphosphate [cytosol]
   Genes: EL210_RS08700 [WP_018919175_1] or EL210_RS07065 [WP_018920127_1]

91. Fatty-acid-CoA thioesterase (octanoate)
   H2O + Octanoyl-CoA (n-C8:0CoA) → CoA + H+ + Octanoate (n-C8:0)  (cytosol)

92. Glucosamine-1-phosphate N-acetyltransferase, EC 2.3.1.157
   Acetyl-CoA + D-Glucosamine 1-phosphate → N-Acetyl-D-glucosamine 1-phosphate + CoA + H+  (cytosol)

93. UDP-N-acetylglucosamine diphosphorylase, EC 2.7.7.23
   N-Acetyl-D-glucosamine 1-phosphate + H+ + UTP → Diphosphate + UDP-N-acetyl-D-glucosamine  (cytosol)

94. UDP-N-acetylglucosamine 1-carboxyvinyltransferase, EC 2.5.1.7
   Phosphoenolpyruvate + UDP-N-acetyl-D-glucosamine → Phosphate + UDP-N-acetyl-3-O-(1-carboxyvinyl)-D-glucosamine  (cytosol)

95. UDP-N-acetylenolpyruvoylglucosamine reductase, EC 1.3.1.98
   H+ + NADPH + UDP-N-acetyl-3-O-(1-carboxyvinyl)-D-glucosamine → NADP+ + UDP-N-acetylmuramate  (cytosol)
   Genes: murB [WP_025879527_1]

96. UDP-N-acetylmuramoyl-L-alanine synthetase, EC 6.3.2.8
   L-Alanine + ATP + UDP-N-acetylmuramate → ADP + H+ + Phosphate + UDP-N-acetylmuramoyl-L-alanine  (cytosol)
   Genes: murC [WP_018920549_1]

97. UDP-N-acetylmuramoyl-L-alanyl-D-glutamate synthetase, EC 6.3.2.9
   ATP + D-Glutamate + UDP-N-acetylmuramoyl-L-alanine → ADP + H+ + Phosphate + UDP-N-acetylmuramoyl-L-alanyl-D-glutamate  (cytosol)

98. UDP-N-acetylmuramoyl-L-alanyl-D-glutamyl-meso-2,6-diaminopimelate synthetase, EC 6.3.2.13
   Meso-2,6-Diaminoheptanedioate + ATP + UDP-N-acetylmuramoyl-L-alanyl-D-glutamate → ADP + H+ + Phosphate + UDP-N-acetylmuramoyl-L-alanyl-D-gamma-glutamyl-meso-2,6-diaminopimelate  (cytosol)

99. Alpha-D-glucose cytidylyltransferase, EC 2.7.7.33
   CTP + D-Glucose 1-phosphate + H+ ⇌ Diphosphate + CDP-glucose  (cytosol)

100. CDP glucose 4 6 dehydratase, EC 4.2.1.45
   CDP-glucose → H2O + CDP-4-dehydro-6-deoxy-D-glucose  (cytosol)

101. CDP 4 dehydro 6 deoxyglucose reductase
   H+ + NADH + CDP-4-dehydro-6-deoxy-D-glucose → H2O + NAD+ + CDP-4-dehydro-3-6-dideoxy-D-glucose  (cytosol)

102. CDP abequose synthase
   H+ + NADH + CDP-4-dehydro-3-6-dideoxy-D-glucose → NAD+ + CDP-abequose  (cytosol)

103. Abequosyl transferase
   CDP-abequose + Undecaprenyl diphosphate galactose-rhamnose-mannose → CDP + H+ + Undecaprenyl diphosphate galactose-rhamnose-mannose-abequose  (cytosol)

104. O-antigen Acetyl-Transferase
   Acetyl-CoA + Undecaprenyl diphosphate galactose-rhamnose-mannose-abequose → CoA + Undecaprenyl diphosphate galactose-rhamnose-mannose-abequose-acetyl  (cytosol)

105. Glucose-1-phosphate thymidylyltransferase, EC 2.7.7.24
   DTTP + D-Glucose 1-phosphate + H+ → DTDPglucose + Diphosphate  (cytosol)

106. DTDPglucose 4,6-dehydratase, EC 4.2.1.46
   DTDPglucose → DTDP-4-dehydro-6-deoxy-D-glucose + H2O  (cytosol)
   Genes: rfbB [WP_004377288_1]

107. DTDP-4-dehydrorhamnose 3,5-epimerase, EC 5.1.3.13
   DTDP-4-dehydro-6-deoxy-D-glucose → DTDP-4-dehydro-6-deoxy-L-mannose  (cytosol)
   Genes: rfbC [WP_018920848_1]

108. DTDP-4-dehydrorhamnose reductase, EC 1.1.1.133
   DTDP-4-dehydro-6-deoxy-L-mannose + H+ + NADPH → DTDP-L-rhamnose + NADP+  (cytosol)
   Genes: rfbD [WP_018919266_1]

109. Rhamnosyl transferase
   DTDP-L-rhamnose + Undecaprenyl diphosphate galactose → DTDP + H+ + Undecaprenyl diphosphate galactose-rhamnose  (cytosol)

110. Mannosyl transferase
   GDP-D-mannose + Undecaprenyl diphosphate galactose-rhamnose → GDP + H+ + Undecaprenyl diphosphate galactose-rhamnose-mannose  (cytosol)

111. Glutamate racemase, EC 5.1.1.3
   D-Glutamate ⇌ L-Glutamate  (cytosol)
   Genes: murI [WP_004378269_1]

112. Phosphoglucosamine mutase, EC 5.4.2.10
   D-Glucosamine 1-phosphate ⇌ D-Glucosamine 6-phosphate  (cytosol)

113. Undecaprenyl-diphosphatase
   H2O + Undecaprenyl diphosphate → H+ + Phosphate + Undecaprenyl phosphate  (cytosol)
   Genes: EL210_RS11675 [WP_018920472_1]

114. Undecaprenol-phosphate galactosephosphotransferase
   2 H+ + Undecaprenyl phosphate + UDPgalactose → UMP + Undecaprenyl diphosphate galactose  (cytosol)

115. Undecaprenyl-diphosphatase (periplasm)
   H2O + Undecaprenyl diphosphate → H+ + Phosphate + Undecaprenyl phosphate  (extracellular space)
   Genes: EL210_RS11675 [WP_018920472_1]

Genes: fabG, EL210_RS11805, fabF, EL210_RS01740, EL210_RS05255, EL210_RS08705, EL210_RS12300, EL210_RS01235, EL210_RS08700, EL210_RS07065, murI, mraY, rfbC, rfbD, rfbB, murC, murB, EL210_RS11675, EL210_RS12365

Subsystem: Cell Envelope Biosynthesis